Pathway: Biosynthesis of cofactors - Neisseria leonii
KEGG pathway nln01240
Organism: Neisseria leonii (Prokaryotes > Bacteria > Betaproteobacteria > Neisseria)
The steps and any description are KEGG's general ones. This genome's genes are matched to them by orthology.
Only part of this genome's gene assignments is listed here.
Class: Pathway map

Heme biosynthesis, plants and bacteria, glutamate => heme (module M00121, complete in this genome):
(1) L-Glutamate => L-Glutamyl-tRNA(Glu). tRNA(Glu) + L-Glutamate + ATP <=> L-Glutamyl-tRNA(Glu) + Diphosphate + AMP (R05578, EC 6.1.1.17). Catalysed by glutamyl-tRNA synthetase: gltX (ORY85_07125).
(2) L-Glutamyl-tRNA(Glu) => (S)-4-Amino-5-oxopentanoate. L-Glutamyl-tRNA(Glu) + NADPH + H+ <=> (S)-4-Amino-5-oxopentanoate + tRNA(Glu) + NADP+ (R04109, EC 1.2.1.70). Catalysed by glutamyl-tRNA reductase: hemA (ORY85_10235).
(3) (S)-4-Amino-5-oxopentanoate => 5-Aminolevulinate. 5-Aminolevulinate <=> (S)-4-Amino-5-oxopentanoate (R02272, EC 5.4.3.8). Catalysed by glutamate-1-semialdehyde 2,1-aminomutase: hemL (ORY85_06860).
(4) 5-Aminolevulinate => Porphobilinogen. 2 5-Aminolevulinate <=> Porphobilinogen + 2 H2O (R00036, EC 4.2.1.24). Catalysed by porphobilinogen synthase: hemB (ORY85_05395).
(5) Porphobilinogen => Hydroxymethylbilane. 4 Porphobilinogen + H2O <=> Hydroxymethylbilane + 4 Ammonia (R00084, EC 2.5.1.61). Catalysed by hydroxymethylbilane synthase: hemC (ORY85_05345).
(6) Hydroxymethylbilane => Uroporphyrinogen III. Reaction R03165.
(7) Uroporphyrinogen III => Coproporphyrinogen III. Uroporphyrinogen III <=> Coproporphyrinogen III + 4 CO2 (R03197, EC 4.1.1.37). Catalysed by uroporphyrinogen decarboxylase: hemE (ORY85_09295).
(8) Coproporphyrinogen III => Protoporphyrinogen IX. Coproporphyrinogen III + Oxygen <=> Protoporphyrinogen IX + 2 CO2 + 2 H2O (R03220, EC 1.3.3.3). Catalysed by coproporphyrinogen III oxidase: hemF (ORY85_02270). Alternatively: Coproporphyrinogen III + 2 S-Adenosyl-L-methionine <=> Protoporphyrinogen IX + 2 CO2 + 2 L-Methionine + 2 5'-Deoxyadenosine (R06895, EC 1.3.98.3). Catalysed by oxygen-independent coproporphyrinogen III oxidase: hemN (ORY85_05320).
(9) Protoporphyrinogen IX => Protoporphyrin. Reaction R03222 or R09489 or R12605.
(10) Protoporphyrin => Heme. Protoporphyrin + Fe2+ <=> Heme + 2 H+ (R00310, EC 4.98.1.1). Catalysed by protoporphyrin/coproporphyrin ferrochelatase: hemH (ORY85_01725).

Pimeloyl-ACP biosynthesis, BioC-BioH pathway, malonyl-ACP => pimeloyl-ACP (module M00572, complete in this genome):
(1) Malonyl-[acyl-carrier protein] => Malonyl-[acp] methyl ester. Reaction R09543.
(2) Malonyl-[acp] methyl ester => 3-Ketoglutaryl-[acp] methyl ester. Malonyl-[acp] methyl ester + Malonyl-[acyl-carrier protein] <=> 3-Ketoglutaryl-[acp] methyl ester + CO2 + Acyl-carrier protein (R10115, EC 2.3.1.41). Catalysed by 3-oxoacyl-[acyl-carrier-protein] synthase I: ORY85_08185, fabB (ORY85_10290).
(3) 3-Ketoglutaryl-[acp] methyl ester => 3-Hydroxyglutaryl-[acp] methyl ester. 3-Ketoglutaryl-[acp] methyl ester + NADPH + H+ <=> 3-Hydroxyglutaryl-[acp] methyl ester + NADP+ (R10116, EC 1.1.1.100). Catalysed by 3-oxoacyl-[acyl-carrier protein] reductase: fabG (ORY85_08195).
(4) 3-Hydroxyglutaryl-[acp] methyl ester => Enoylglutaryl-[acp] methyl ester. 3-Hydroxyglutaryl-[acp] methyl ester <=> Enoylglutaryl-[acp] methyl ester + H2O (R10117, EC 4.2.1.59). Catalysed by 3-hydroxyacyl-[acyl-carrier-protein] dehydratase: fabZ (ORY85_09110).
(5) Enoylglutaryl-[acp] methyl ester => Glutaryl-[acp] methyl ester. Enoylglutaryl-[acp] methyl ester + NADPH + H+ <=> Glutaryl-[acp] methyl ester + NADP+ (R10118, EC 1.3.1.10). Catalysed by enoyl-[acyl-carrier protein] reductase I: fabI (ORY85_09245).
(6) Glutaryl-[acp] methyl ester => 3-Ketopimeloyl-[acp] methyl ester. Glutaryl-[acp] methyl ester + Malonyl-[acyl-carrier protein] <=> 3-Ketopimeloyl-[acp] methyl ester + CO2 + Acyl-carrier protein (R10119, EC 2.3.1.41). Catalysed by 3-oxoacyl-[acyl-carrier-protein] synthase I: ORY85_08185, fabB.
(7) 3-Ketopimeloyl-[acp] methyl ester => 3-Hydroxypimeloyl-[acp] methyl ester. 3-Ketopimeloyl-[acp] methyl ester + NADPH + H+ <=> 3-Hydroxypimeloyl-[acp] methyl ester + NADP+ (R10120, EC 1.1.1.100). Catalysed by 3-oxoacyl-[acyl-carrier protein] reductase: fabG.
(8) 3-Hydroxypimeloyl-[acp] methyl ester => Enoylpimeloyl-[acp] methyl ester. 3-Hydroxypimeloyl-[acp] methyl ester <=> Enoylpimeloyl-[acp] methyl ester + H2O (R10121, EC 4.2.1.59). Catalysed by 3-hydroxyacyl-[acyl-carrier-protein] dehydratase: fabZ.
(9) Enoylpimeloyl-[acp] methyl ester => Pimeloyl-[acyl-carrier protein] methyl ester. Enoylpimeloyl-[acp] methyl ester + NADPH + H+ <=> Pimeloyl-[acyl-carrier protein] methyl ester + NADP+ (R10122, EC 1.3.1.10). Catalysed by enoyl-[acyl-carrier protein] reductase I: fabI.
(10) Pimeloyl-[acyl-carrier protein] methyl ester => Pimeloyl-[acyl-carrier protein]. Pimeloyl-[acyl-carrier protein] methyl ester + H2O <=> Pimeloyl-[acyl-carrier protein] + Methanol (R09725, EC 3.1.1.85). Catalysed by pimeloyl-[acyl-carrier protein] methyl ester esterase: bioH (ORY85_08285); pimeloyl-[acyl-carrier protein] methyl ester esterase: ORY85_08695.

Coenzyme A biosynthesis, pantothenate => CoA (module M00120, complete in this genome):
(1) Pantothenate => D-4'-Phosphopantothenate. ATP + Pantothenate <=> ADP + D-4'-Phosphopantothenate (R03018, EC 2.7.1.33). Catalysed by biotin---[acetyl-CoA-carboxylase] ligase / type III pantothenate kinase: ORY85_06035.
(2) D-4'-Phosphopantothenate => (R)-4'-Phosphopantothenoyl-L-cysteine. CTP + D-4'-Phosphopantothenate + L-Cysteine <=> CMP + Diphosphate + (R)-4'-Phosphopantothenoyl-L-cysteine (R04231, EC 6.3.2.5). Catalysed by phosphopantothenoylcysteine decarboxylase / phosphopantothenate---cysteine ligase: coaBC (ORY85_02460).
(3) (R)-4'-Phosphopantothenoyl-L-cysteine => Pantetheine 4'-phosphate. (R)-4'-Phosphopantothenoyl-L-cysteine <=> Pantetheine 4'-phosphate + CO2 (R03269, EC 4.1.1.36). Catalysed by phosphopantothenoylcysteine decarboxylase / phosphopantothenate---cysteine ligase: coaBC.
(4) Pantetheine 4'-phosphate => Dephospho-CoA. ATP + Pantetheine 4'-phosphate <=> Diphosphate + Dephospho-CoA (R03035, EC 2.7.7.3). Catalysed by pantetheine-phosphate adenylyltransferase: coaD (ORY85_06520).
(5) Dephospho-CoA => CoA. ATP + Dephospho-CoA <=> ADP + CoA (R00130, EC 2.7.1.24). Catalysed by dephospho-CoA kinase: coaE (ORY85_00205).

Lipoic acid biosynthesis, plants and bacteria, octanoyl-ACP => dihydrolipoyl-E2/H (module M00881, complete in this genome):
(1) Octanoyl-[acp] => [Lipoyl-carrier protein E2]-N6-octanoyl-L-lysine. Octanoyl-[acp] + Lipoyl-carrier protein E2 <=> [Lipoyl-carrier protein E2]-N6-octanoyl-L-lysine + Acyl-carrier protein (R12427, EC 2.3.1.181). Catalysed by lipoyl(octanoyl) transferase: lipB (ORY85_02315).
(2) [Lipoyl-carrier protein E2]-N6-octanoyl-L-lysine => Enzyme N6-(dihydrolipoyl)lysine. [Lipoyl-carrier protein E2]-N6-octanoyl-L-lysine + [Fe-S] cluster scaffold protein carrying a [4Fe-4S]2+ cluster + 2 S-Adenosyl-L-methionine + 2 Reduced [2Fe-2S] ferredoxin + 8 H+ <=> Enzyme N6-(dihydrolipoyl)lysine + [Fe-S] cluster scaffold protein + 2 Hydrogen sulfide + 4 Fe2+ + 2 L-Methionine + 2 5'-Deoxyadenosine + 2 Oxidized [2Fe-2S] ferredoxin (R12423, EC 2.8.1.8). Catalysed by lipoyl synthase: lipA (ORY85_02310).
(3) From the substrate of step 1: Octanoyl-[acp] => [Glycine cleavage system H]-N6-octanoyl-L-lysine. Octanoyl-[acp] + Glycine cleavage system H <=> [Glycine cleavage system H]-N6-octanoyl-L-lysine + Acyl-carrier protein (R12428, EC 2.3.1.181). Catalysed by lipoyl(octanoyl) transferase: lipB.
(4) [Glycine cleavage system H]-N6-octanoyl-L-lysine => Dihydrolipoylprotein. [Glycine cleavage system H]-N6-octanoyl-L-lysine + [Fe-S] cluster scaffold protein carrying a [4Fe-4S]2+ cluster + 2 S-Adenosyl-L-methionine + 2 Reduced [2Fe-2S] ferredoxin + 8 H+ <=> Dihydrolipoylprotein + [Fe-S] cluster scaffold protein + 2 Hydrogen sulfide + 4 Fe2+ + 2 L-Methionine + 2 5'-Deoxyadenosine + 2 Oxidized [2Fe-2S] ferredoxin (R12424, EC 2.8.1.8). Catalysed by lipoyl synthase: lipA.

Adenine ribonucleotide biosynthesis, IMP => ADP,ATP (module M00049, complete in this genome):
(1) IMP => N6-(1,2-Dicarboxyethyl)-AMP. Reaction R01135.
(2) N6-(1,2-Dicarboxyethyl)-AMP => AMP. N6-(1,2-Dicarboxyethyl)-AMP <=> Fumarate + AMP (R01083, EC 4.3.2.2). Catalysed by adenylosuccinate lyase: purB (ORY85_08415).
(3) AMP => ADP. ATP + AMP <=> 2 ADP (R00127, EC 2.7.4.3). Catalysed by adenylate kinase: adk (ORY85_09640).
(4) ADP => ATP. ATP + NDP <=> ADP + Nucleoside triphosphate (R00331, EC 2.7.4.6). Catalysed by nucleoside-diphosphate kinase: ndk (ORY85_04145).

Biotin biosynthesis, pimeloyl-ACP/CoA => biotin (module M00123, complete in this genome):
(1) Pimeloyl-[acyl-carrier protein] => 8-Amino-7-oxononanoate. Reaction R10124.
(2) New starting compound: Pimeloyl-CoA => 8-Amino-7-oxononanoate. Reaction R03210.
(3) 8-Amino-7-oxononanoate => 7,8-Diaminononanoate. S-Adenosyl-L-methionine + 8-Amino-7-oxononanoate <=> S-Adenosyl-4-methylthio-2-oxobutanoate + 7,8-Diaminononanoate (R03231, EC 2.6.1.62). Catalysed by adenosylmethionine---8-amino-7-oxononanoate aminotransferase: bioA (ORY85_09545).
(4) 7,8-Diaminononanoate => Dethiobiotin. ATP + 7,8-Diaminononanoate + CO2 <=> ADP + Orthophosphate + Dethiobiotin (R03182, EC 6.3.3.3). Catalysed by dethiobiotin synthetase: bioD (ORY85_05405).
(5) Dethiobiotin => Biotin. Dethiobiotin + Sulfur donor + 2 S-Adenosyl-L-methionine + 2 e- + 2 H+ <=> Biotin + 2 L-Methionine + 2 5'-Deoxyadenosine (R01078, EC 2.8.1.6). Catalysed by biotin synthase: bioB (ORY85_08685).

Glutathione biosynthesis, glutamate => glutathione (module M00118, complete in this genome):
(1) L-Glutamate => gamma-L-Glutamyl-L-cysteine. ATP + L-Glutamate + L-Cysteine <=> ADP + Orthophosphate + gamma-L-Glutamyl-L-cysteine (R00894, EC 6.3.2.2). Catalysed by glutamate---cysteine ligase: gshA (ORY85_04390).
(2) gamma-L-Glutamyl-L-cysteine => Glutathione. ATP + gamma-L-Glutamyl-L-cysteine + Glycine <=> ADP + Orthophosphate + Glutathione (R00497, EC 6.3.2.3). Catalysed by glutathione synthase: gshB (ORY85_00720).

Siroheme biosynthesis, glutamyl-tRNA => siroheme (module M00846, partly present):
(1) L-Glutamyl-tRNA(Glu) => (S)-4-Amino-5-oxopentanoate. Reaction R04109 (hemA), as in step 2 of module M00121.
(2) (S)-4-Amino-5-oxopentanoate => 5-Aminolevulinate. Reaction R02272 (hemL), as in step 3 of module M00121.
(3) 5-Aminolevulinate => Porphobilinogen. Reaction R00036 (hemB), as in step 4 of module M00121.
(4) Porphobilinogen => Hydroxymethylbilane. Reaction R00084 (hemC), as in step 5 of module M00121.
(5) Hydroxymethylbilane => Uroporphyrinogen III. Reaction R03165.
(6) Uroporphyrinogen III => Precorrin 2. 2 S-Adenosyl-L-methionine + Uroporphyrinogen III <=> 2 S-Adenosyl-L-homocysteine + Precorrin 2 (R03194, EC 2.1.1.107). Catalysed by uroporphyrin-III C-methyltransferase / precorrin-2 dehydrogenase / sirohydrochlorin ferrochelatase: cysG (ORY85_00055).
(7) Precorrin 2 => Sirohydrochlorin. Precorrin 2 + NAD+ <=> Sirohydrochlorin + NADH + H+ (R03947, EC 1.3.1.76). Catalysed by uroporphyrin-III C-methyltransferase / precorrin-2 dehydrogenase / sirohydrochlorin ferrochelatase: cysG.
(8) Sirohydrochlorin => Siroheme. Siroheme + 2 H+ <=> Fe2+ + Sirohydrochlorin (R02864, EC 4.99.1.4). Catalysed by uroporphyrin-III C-methyltransferase / precorrin-2 dehydrogenase / sirohydrochlorin ferrochelatase: cysG.

De novo pyrimidine biosynthesis, glutamine (+ PRPP) => UMP (module M00051, partly present):
(1) L-Glutamine => Carbamoyl phosphate. 2 ATP + L-Glutamine + HCO3- + H2O <=> 2 ADP + Orthophosphate + L-Glutamate + Carbamoyl phosphate (R00575, EC 6.3.5.5). Catalysed by carbamoyl-phosphate synthase large subunit: carB (ORY85_05245); carbamoyl-phosphate synthase small subunit: carA (ORY85_05260).
(2) Carbamoyl phosphate => N-Carbamoyl-L-aspartate. Carbamoyl phosphate + L-Aspartate <=> Orthophosphate + N-Carbamoyl-L-aspartate (R01397, EC 2.1.3.2). Catalysed by aspartate carbamoyltransferase catalytic subunit: pyrB (ORY85_09015); aspartate carbamoyltransferase regulatory subunit: pyrI (ORY85_09020).
(3) N-Carbamoyl-L-aspartate => (S)-Dihydroorotate. (S)-Dihydroorotate + H2O <=> N-Carbamoyl-L-aspartate (R01993, EC 3.5.2.3). Catalysed by dihydroorotase: pyrC (ORY85_02450).
(4) (S)-Dihydroorotate => Orotate. Reaction R01867 or R01868 or R01869.
(5) Orotate + 5-Phospho-alpha-D-ribose 1-diphosphate => Orotidine 5'-phosphate. Orotidine 5'-phosphate + Diphosphate <=> Orotate + 5-Phospho-alpha-D-ribose 1-diphosphate (R01870, EC 2.4.2.10). Catalysed by orotate phosphoribosyltransferase: pyrE (ORY85_10420).
(6) Orotidine 5'-phosphate => UMP. Orotidine 5'-phosphate <=> UMP + CO2 (R00965, EC 4.1.1.23). Catalysed by orotidine-5'-phosphate decarboxylase: pyrF (ORY85_10275).

Pyridoxal phosphate biosynthesis, erythrose-4P => pyridoxal-P (module M00124, partly present):
(1) D-Erythrose 4-phosphate <=> 4-Phospho-D-erythronate. Reaction R01825.
(2) 4-Phospho-D-erythronate <=> 2-Oxo-3-hydroxy-4-phosphobutanoate. Reaction R04210.
(3) 2-Oxo-3-hydroxy-4-phosphobutanoate <=> O-Phospho-4-hydroxy-L-threonine. O-Phospho-4-hydroxy-L-threonine + 2-Oxoglutarate <=> 2-Oxo-3-hydroxy-4-phosphobutanoate + L-Glutamate (R05085, EC 2.6.1.52). Catalysed by phosphoserine aminotransferase: serC (ORY85_00750).
(4) O-Phospho-4-hydroxy-L-threonine => 2-Amino-3-oxo-4-phosphonooxybutyrate. O-Phospho-4-hydroxy-L-threonine + NAD+ <=> 2-Amino-3-oxo-4-phosphonooxybutyrate + NADH + H+ (R05681, EC 1.1.1.262). Catalysed by 4-hydroxythreonine-4-phosphate dehydrogenase: pdxA (ORY85_07805).
(5) 2-Amino-3-oxo-4-phosphonooxybutyrate => 3-Amino-2-oxopropyl phosphate. 2-Amino-3-oxo-4-phosphonooxybutyrate <=> 3-Amino-2-oxopropyl phosphate + CO2 (R07406, EC 1.1.1.262). Catalysed by 4-hydroxythreonine-4-phosphate dehydrogenase: pdxA.
(6) 3-Amino-2-oxopropyl phosphate => Pyridoxine phosphate. 3-Amino-2-oxopropyl phosphate + 1-Deoxy-D-xylulose 5-phosphate <=> Pyridoxine phosphate + Orthophosphate + 2 H2O (R05838, EC 2.6.99.2). Catalysed by pyridoxine 5-phosphate synthase: pdxJ (ORY85_04960).
(7) Pyridoxine phosphate => Pyridoxal phosphate. Pyridoxine phosphate + Oxygen <=> Hydrogen peroxide + Pyridoxal phosphate (R00278, EC 1.4.3.5). Catalysed by pyridoxamine 5'-phosphate oxidase: pdxH (ORY85_10240).

Ubiquinone biosynthesis, O2-independent, prokaryotes, chorismate (+ polyprenyl-PP) => ubiquinol (module M00989, partly present):
(1) Chorismate <=> 4-Hydroxybenzoate. Reaction R01302.
(2) 4-Hydroxybenzoate + all-trans-Polyprenyl diphosphate => 4-Hydroxy-3-polyprenylbenzoate. all-trans-Polyprenyl diphosphate + 4-Hydroxybenzoate <=> 4-Hydroxy-3-polyprenylbenzoate + Diphosphate (R05000, EC 2.5.1.39). Catalysed by 4-hydroxybenzoate polyprenyltransferase: ubiA (ORY85_09855).
(3) 4-Hydroxy-3-polyprenylbenzoate => 2-Polyprenylphenol. 2-Polyprenylphenol + CO2 <=> 4-Hydroxy-3-polyprenylbenzoate (R04985, EC 4.1.1.98). Catalysed by 4-hydroxy-3-polyprenylbenzoate decarboxylase: ubiD (ORY85_05490).
(4) 2-Polyprenylphenol => 2-Polyprenyl-6-hydroxyphenol. Reaction R13439.
(5) 2-Polyprenyl-6-hydroxyphenol => 2-Polyprenyl-6-methoxyphenol. 2-Polyprenyl-6-hydroxyphenol + S-Adenosyl-L-methionine <=> 2-Polyprenyl-6-methoxyphenol + S-Adenosyl-L-homocysteine (R08769, EC 2.1.1.222). Catalysed by 2-polyprenyl-6-hydroxyphenyl methylase / 3-demethylubiquinone-9 3-methyltransferase: ubiG (ORY85_10025).
(6) 2-Polyprenyl-6-methoxyphenol => 2-Methoxy-6-all-trans-polyprenyl-1,4-benzoquinol. Reaction R13440.
(7) 2-Methoxy-6-all-trans-polyprenyl-1,4-benzoquinol => 5-Methoxy-2-methyl-3-(all-trans-polyprenyl)benzene-1,4-diol. S-Adenosyl-L-methionine + 2-Methoxy-6-all-trans-polyprenyl-1,4-benzoquinol <=> S-Adenosyl-L-homocysteine + 5-Methoxy-2-methyl-3-(all-trans-polyprenyl)benzene-1,4-diol (R09737, EC 2.1.1.201). Catalysed by demethylmenaquinone methyltransferase / 2-methoxy-6-polyprenyl-1,4-benzoquinol methylase: ubiE (ORY85_02305).
(8) 5-Methoxy-2-methyl-3-(all-trans-polyprenyl)benzene-1,4-diol => 3-Demethylubiquinol. Reaction R13441.
(9) 3-Demethylubiquinol => Ubiquinol. S-Adenosyl-L-methionine + 3-Demethylubiquinol <=> S-Adenosyl-L-homocysteine + Ubiquinol (R12657, EC 2.1.1.64). Catalysed by 2-polyprenyl-6-hydroxyphenyl methylase / 3-demethylubiquinone-9 3-methyltransferase: ubiG.

Pantothenate biosynthesis, valine/L-aspartate => pantothenate (module M00119, partly present):
(1) L-Valine <=> 3-Methyl-2-oxobutanoic acid. L-Valine + 2-Oxoglutarate <=> 3-Methyl-2-oxobutanoic acid + L-Glutamate (R01214, EC 2.6.1.42). Catalysed by branched-chain amino acid aminotransferase: ilvE (ORY85_02170).
(2) 3-Methyl-2-oxobutanoic acid => 2-Dehydropantoate. 5,10-Methylenetetrahydrofolate + 3-Methyl-2-oxobutanoic acid + H2O <=> Tetrahydrofolate + 2-Dehydropantoate (R01226, EC 2.1.2.11). Catalysed by 3-methyl-2-oxobutanoate hydroxymethyltransferase: panB (ORY85_10310).
(3) 2-Dehydropantoate => (R)-Pantoate. Reaction R02472.
(4) New starting compound: L-Aspartate => beta-Alanine. L-Aspartate <=> beta-Alanine + CO2 (R00489, EC 4.1.1.11). Catalysed by aspartate 1-decarboxylase: panD (ORY85_01615).
(5) (R)-Pantoate + beta-Alanine => Pantothenate. ATP + (R)-Pantoate + beta-Alanine <=> AMP + Diphosphate + Pantothenate (R02473, EC 6.3.2.1). Catalysed by pantoate--beta-alanine ligase: panC (ORY85_10315).

Pyrimidine ribonucleotide biosynthesis, UMP => UDP/UTP,CDP/CTP (module M00052, partly present):
(1) UMP <=> UDP. ATP + UMP <=> ADP + UDP (R00158, EC 2.7.4.22). Catalysed by uridylate kinase: pyrH (ORY85_09065).
(2) UDP <=> UTP. ATP + UDP <=> ADP + UTP (R00156, EC 2.7.4.6). Catalysed by nucleoside-diphosphate kinase: ndk.
(3) UTP => CTP. Reaction R00571 or R00573.
(4) CTP <=> CDP. ATP + CDP <=> ADP + CTP (R00570, EC 2.7.4.6). Catalysed by nucleoside-diphosphate kinase: ndk.

C1-unit interconversion, prokaryotes (module M00140, partly present):
(1) Tetrahydrofolate => 5,10-Methylenetetrahydrofolate. 5,10-Methylenetetrahydrofolate + Glycine + H2O <=> Tetrahydrofolate + L-Serine (R00945, EC 2.1.2.1). Catalysed by glycine hydroxymethyltransferase: glyA (ORY85_01640).
(2) 5,10-Methylenetetrahydrofolate <=> 5,10-Methenyltetrahydrofolate. 5,10-Methylenetetrahydrofolate + NADP+ <=> 5,10-Methenyltetrahydrofolate + NADPH (R01220, EC 1.5.1.5). Catalysed by methylenetetrahydrofolate dehydrogenase (NADP+) / methenyltetrahydrofolate cyclohydrolase: folD (ORY85_06060).
(3) 5,10-Methenyltetrahydrofolate <=> 10-Formyltetrahydrofolate. 5,10-Methenyltetrahydrofolate + H2O <=> 10-Formyltetrahydrofolate + H+ (R01655, EC 3.5.4.9). Catalysed by methylenetetrahydrofolate dehydrogenase (NADP+) / methenyltetrahydrofolate cyclohydrolase: folD.
(4) 10-Formyltetrahydrofolate => Tetrahydrofolate. Reaction R00943.

Thiamine biosynthesis, archaea, AIR (+ NAD+) => TMP/TPP (module M00896, partly present):
(1) Glycine + NAD+ => ADP-5-ethyl-4-methylthiazole-2-carboxylate. Reaction R12026.
(2) ADP-5-ethyl-4-methylthiazole-2-carboxylate => 2-(2-Carboxy-4-methylthiazol-5-yl)ethyl phosphate. Reaction R10711.
(3) New starting compound: Aminoimidazole ribotide => 4-Amino-2-methyl-5-(phosphooxymethyl)pyrimidine. Aminoimidazole ribotide + S-Adenosyl-L-methionine <=> 4-Amino-2-methyl-5-(phosphooxymethyl)pyrimidine + 5'-Deoxyadenosine + L-Methionine + Formate + CO (R03472, EC 4.1.99.17). Catalysed by phosphomethylpyrimidine synthase: thiC (ORY85_08410).
(4) 4-Amino-2-methyl-5-(phosphooxymethyl)pyrimidine => 4-Amino-5-hydroxymethyl-2-methylpyrimidine diphosphate. ATP + 4-Amino-2-methyl-5-(phosphooxymethyl)pyrimidine <=> ADP + 4-Amino-5-hydroxymethyl-2-methylpyrimidine diphosphate (R04509, EC 2.7.4.7). Catalysed by hydroxymethylpyrimidine/phosphomethylpyrimidine kinase: thiD (ORY85_05195).
(5) 4-Amino-5-hydroxymethyl-2-methylpyrimidine diphosphate + 2-(2-Carboxy-4-methylthiazol-5-yl)ethyl phosphate => Thiamin monophosphate. 4-Amino-5-hydroxymethyl-2-methylpyrimidine diphosphate + 2-(2-Carboxy-4-methylthiazol-5-yl)ethyl phosphate <=> Thiamin monophosphate + Diphosphate + CO2 (R10712, EC 2.5.1.3). Catalysed by thiamine-phosphate pyrophosphorylase: thiE (ORY85_06080).
(6) Thiamin monophosphate => Thiamin diphosphate. Reaction R00617.

Further reactions:
GTP => 2,5-Diamino-6-(5-phospho-D-ribosylamino)pyrimidin-4(3H)-one. GTP + 4 H2O <=> Formate + 2,5-Diamino-6-(5-phospho-D-ribosylamino)pyrimidin-4(3H)-one + 2 Orthophosphate (R00425, EC 3.5.4.25). Catalysed by GTP cyclohydrolase II: ribA (ORY85_05540); 3,4-dihydroxy 2-butanone 4-phosphate synthase / GTP cyclohydrolase II: ribBA (ORY85_04580).
2,5-Diamino-6-(5-phospho-D-ribosylamino)pyrimidin-4(3H)-one => 5-Amino-6-(5'-phosphoribosylamino)uracil. 2,5-Diamino-6-(5-phospho-D-ribosylamino)pyrimidin-4(3H)-one + H2O <=> 5-Amino-6-(5'-phosphoribosylamino)uracil + Ammonia (R03459, EC 3.5.4.26). Catalysed by diaminohydroxyphosphoribosylaminopyrimidine deaminase / 5-amino-6-(5-phosphoribosylamino)uracil reductase: ribD (ORY85_04660).
5-Amino-6-(5'-phosphoribosylamino)uracil => 5-Amino-6-(5'-phospho-D-ribitylamino)uracil. 5-Amino-6-(5'-phospho-D-ribitylamino)uracil + NADP+ <=> 5-Amino-6-(5'-phosphoribosylamino)uracil + NADPH + H+ (R03458, EC 1.1.1.193). Catalysed by diaminohydroxyphosphoribosylaminopyrimidine deaminase / 5-amino-6-(5-phosphoribosylamino)uracil reductase: ribD.
D-Ribulose 5-phosphate => L-3,4-Dihydroxybutan-2-one 4-phosphate. D-Ribulose 5-phosphate <=> L-3,4-Dihydroxybutan-2-one 4-phosphate + Formate (R07281, EC 4.1.99.12). Catalysed by 3,4-dihydroxy 2-butanone 4-phosphate synthase / GTP cyclohydrolase II: ribBA.
5-Amino-6-(1-D-ribitylamino)uracil + L-3,4-Dihydroxybutan-2-one 4-phosphate => 6,7-Dimethyl-8-(D-ribityl)lumazine. 5-Amino-6-(1-D-ribitylamino)uracil + L-3,4-Dihydroxybutan-2-one 4-phosphate <=> 6,7-Dimethyl-8-(D-ribityl)lumazine + 2 H2O + Orthophosphate (R04457, EC 2.5.1.78). Catalysed by 6,7-dimethyl-8-ribityllumazine synthase: ribH (ORY85_05865).
Demethylmenaquinol => Menaquinol. Demethylmenaquinol + S-Adenosyl-L-methionine <=> Menaquinol + S-Adenosyl-L-homocysteine (R09736, EC 2.1.1.163). Catalysed by demethylmenaquinone methyltransferase / 2-methoxy-6-polyprenyl-1,4-benzoquinol methylase: ubiE.
Coproporphyrin III => Fe-coproporphyrin III. Fe-coproporphyrin III + 2 H+ <=> Coproporphyrin III + Fe2+ (R11329, EC 4.99.1.9). Catalysed by protoporphyrin/coproporphyrin ferrochelatase: hemH.
Nicotinate D-ribonucleotide => Deamino-NAD+. ATP + Nicotinate D-ribonucleotide <=> Diphosphate + Deamino-NAD+ (R03005, EC 2.7.7.18). Catalysed by nicotinate-nucleotide adenylyltransferase: nadD (ORY85_08610).
Deamino-NAD+ => NAD+. ATP + Deamino-NAD+ + Ammonia <=> AMP + Diphosphate + NAD+ (R00189, EC 6.3.1.5). Catalysed by NAD+ synthase: nadE (ORY85_01205).
7,8-Dihydroneopterin => 6-(Hydroxymethyl)-7,8-dihydropterin. 7,8-Dihydroneopterin <=> Glycolaldehyde + 6-(Hydroxymethyl)-7,8-dihydropterin (R03504, EC 4.1.2.25). Catalysed by 7,8-dihydroneopterin aldolase/epimerase/oxygenase: folB (ORY85_10500).
6-(Hydroxymethyl)-7,8-dihydropterin => Dihydropteroate. 6-(Hydroxymethyl)-7,8-dihydropterin + 4-Aminobenzoate <=> Dihydropteroate + H2O (R03066, EC 2.5.1.15). Catalysed by dihydropteroate synthase: folP (ORY85_00865).
6-Hydroxymethyl-7,8-dihydropterin diphosphate => Dihydropteroate. 6-Hydroxymethyl-7,8-dihydropterin diphosphate + 4-Aminobenzoate <=> Diphosphate + Dihydropteroate (R03067, EC 2.5.1.15). Catalysed by dihydropteroate synthase: folP.
Dihydropteroate => Dihydrofolate. ATP + Dihydropteroate + L-Glutamate <=> ADP + Orthophosphate + Dihydrofolate (R02237, EC 6.3.2.12, 6.3.2.17). Catalysed by dihydrofolate synthase / folylpolyglutamate synthase: folC (ORY85_00360).
D-Glucose 1-phosphate => UDP-glucose. UTP + D-Glucose 1-phosphate <=> Diphosphate + UDP-glucose (R00289, EC 2.7.7.9). Catalysed by UTP--glucose-1-phosphate uridylyltransferase: galU (ORY85_01430).
8-Amino-7-(carboxyamino)nonanoate => Dethiobiotin. 8-Amino-7-(carboxyamino)nonanoate + ATP <=> Dethiobiotin + ADP + Orthophosphate (R12934, EC 6.3.3.3). Catalysed by dethiobiotin synthetase: bioD.
7,8-Dihydroneopterin 3'-triphosphate => Dihydroneopterin phosphate. 7,8-Dihydroneopterin 3'-triphosphate + H2O <=> Dihydroneopterin phosphate + Diphosphate (R04638, EC 3.6.1.67). Catalysed by dihydroneopterin triphosphate diphosphatase: nudB (ORY85_03315).
Phylloquinone => Phylloquinol. Phylloquinone + NADH + H+ <=> Phylloquinol + NAD+ (R03816, EC 1.6.5.2). Catalysed by NAD(P)H dehydrogenase (quinone): wrbA (ORY85_04685).
GTP => 7,8-Dihydroneopterin 3'-triphosphate. GTP + H2O <=> 7,8-Dihydroneopterin 3'-triphosphate + Formate (R00424, EC 3.5.4.16). Catalysed by GTP cyclohydrolase IB: folE2 (ORY85_01375).
7,8-Dihydroneopterin 3'-triphosphate => 6-Pyruvoyltetrahydropterin. 7,8-Dihydroneopterin 3'-triphosphate <=> 6-Pyruvoyltetrahydropterin + Triphosphate (R04286, EC 4.2.3.12). Catalysed by 6-pyruvoyltetrahydropterin/6-carboxytetrahydropterin synthase: queD (ORY85_02515).
4-Methyl-5-(2-phosphooxyethyl)thiazole + 4-Amino-5-hydroxymethyl-2-methylpyrimidine diphosphate => Thiamin monophosphate. 4-Amino-5-hydroxymethyl-2-methylpyrimidine diphosphate + 4-Methyl-5-(2-phosphooxyethyl)thiazole <=> Diphosphate + Thiamin monophosphate (R03223, EC 2.5.1.3). Catalysed by thiamine-phosphate pyrophosphorylase: thiE.
Menaquinone => Menaquinol. Menaquinone + H+ + NADH <=> Menaquinol + NAD+ (R02964, EC 1.6.5.2). Catalysed by NAD(P)H dehydrogenase (quinone): wrbA.
Tetrahydrofolate <=> THF-L-glutamate. ATP + Tetrahydrofolate + L-Glutamate <=> ADP + Orthophosphate + THF-L-glutamate (R00942, EC 6.3.2.17). Catalysed by dihydrofolate synthase / folylpolyglutamate synthase: folC.
4-Amino-5-hydroxymethyl-2-methylpyrimidine => 4-Amino-2-methyl-5-(phosphooxymethyl)pyrimidine. ATP + 4-Amino-5-hydroxymethyl-2-methylpyrimidine <=> ADP + 4-Amino-2-methyl-5-(phosphooxymethyl)pyrimidine (R03471, EC 2.7.1.49). Catalysed by hydroxymethylpyrimidine/phosphomethylpyrimidine kinase: thiD.
Enzyme N6-(dihydrolipoyl)lysine <=> Enzyme N6-(lipoyl)lysine. Enzyme N6-(dihydrolipoyl)lysine + NAD+ <=> Enzyme N6-(lipoyl)lysine + NADH + H+ (R07618, EC 1.8.1.4). Catalysed by dihydrolipoyl dehydrogenase: ORY85_09715.
L-Methionine => S-Adenosyl-L-methionine. Orthophosphate + Diphosphate + S-Adenosyl-L-methionine <=> ATP + L-Methionine + H2O (R00177, EC 2.5.1.6). Catalysed by S-adenosylmethionine synthetase: metK (ORY85_06665).
Nicotinate => Nicotinate D-ribonucleotide. Nicotinate D-ribonucleotide + Diphosphate + ADP + Orthophosphate <=> Nicotinate + 5-Phospho-alpha-D-ribose 1-diphosphate + ATP + H2O + H+ (R01724, EC 6.3.4.21). Catalysed by nicotinate phosphoribosyltransferase: pncB (ORY85_02490).
L-Cysteine => [Enzyme]-S-sulfanylcysteine. [Enzyme]-cysteine + L-Cysteine <=> [Enzyme]-S-sulfanylcysteine + L-Alanine (R07460, EC 2.8.1.7). Catalysed by cysteine desulfurase: ORY85_04235.
THF-polyglutamate <=> THF-polyglutamate. ATP + THF-polyglutamate(n) + L-Glutamate <=> ADP + Orthophosphate + THF-polyglutamate(n+1) (R04241, EC 6.3.2.17). Catalysed by dihydrofolate synthase / folylpolyglutamate synthase: folC.

Other genes on the map:
folK (ORY85_10300): 2-amino-4-hydroxy-6-hydroxymethyldihydropteridine diphosphokinase [K00950; EC 2.7.6.3]

Modules complete in this genome:
Adenine ribonucleotide biosynthesis, IMP => ADP,ATP (M00049)
Glutathione biosynthesis, glutamate => glutathione (M00118)
Coenzyme A biosynthesis, pantothenate => CoA (M00120)
Heme biosynthesis, plants and bacteria, glutamate => heme (M00121)
Biotin biosynthesis, pimeloyl-ACP/CoA => biotin (M00123)
Pimeloyl-ACP biosynthesis, BioC-BioH pathway, malonyl-ACP => pimeloyl-ACP (M00572)
Lipoic acid biosynthesis, plants and bacteria, octanoyl-ACP => dihydrolipoyl-E2/H (M00881)
